Nucleotide metabolism - Pasteurella dagmatis
KEGG pathway pdag01232
Organism: Pasteurella dagmatis (Prokaryotes > Bacteria > other Gammaproteobacteria > Pasteurella)
Genes are placed on KEGG's reference pathway by orthology. The organism may not use every step.
Class: Pathway map

Deoxyribonucleotide biosynthesis, ADP/GDP/CDP/UDP => dATP/dGTP/dCTP/dUTP (module M00053, complete in this genome)
Step 1: ADP => dADP. dADP + Thioredoxin disulfide + H2O <=> Thioredoxin + ADP (R02017, EC 1.17.4.1). Catalysed by ribonucleoside-diphosphate reductase alpha chain: nrdA (4362423_00686); ribonucleoside-diphosphate reductase beta chain: nrdB (4362423_00643).
Step 2: dADP <=> dATP. ATP + dADP <=> ADP + dATP (R01137, EC 2.7.4.6). Catalysed by nucleoside-diphosphate kinase: ndk (4362423_01208).
Step 3: New starting compound: GDP => dGDP. dGDP + Thioredoxin disulfide + H2O <=> GDP + Thioredoxin (R02019, EC 1.17.4.1). Catalysed by ribonucleoside-diphosphate reductase alpha chain: nrdA; ribonucleoside-diphosphate reductase beta chain: nrdB.
Step 4: dGDP <=> dGTP. ATP + dGDP <=> ADP + dGTP (R01857, EC 2.7.4.6). Catalysed by nucleoside-diphosphate kinase: ndk.
Step 5: New starting compound: CDP => dCDP. dCDP + Thioredoxin disulfide + H2O <=> Thioredoxin + CDP (R02024, EC 1.17.4.1). Catalysed by ribonucleoside-diphosphate reductase alpha chain: nrdA; ribonucleoside-diphosphate reductase beta chain: nrdB.
Step 6: dCDP <=> dCTP. ATP + dCDP <=> ADP + dCTP (R02326, EC 2.7.4.6). Catalysed by nucleoside-diphosphate kinase: ndk.
Step 7: New starting compound: UDP <=> dUDP. dUDP + Thioredoxin disulfide + H2O <=> Thioredoxin + UDP (R02018, EC 1.17.4.1). Catalysed by ribonucleoside-diphosphate reductase alpha chain: nrdA; ribonucleoside-diphosphate reductase beta chain: nrdB.
Step 8: dUDP <=> dUTP. ATP + dUDP <=> ADP + dUTP (R02331, EC 2.7.4.6). Catalysed by nucleoside-diphosphate kinase: ndk.

Pyrimidine deoxyribonucleotide biosynthesis, UDP => dTTP (module M00938, complete in this genome)
Step 1: UDP <=> dUDP. Reaction R02018 (nrdA, nrdB), as in step 7 of module M00053.
Step 2: dUDP <=> dUTP. Reaction R02331 (ndk), as in step 8 of module M00053.
Step 3: dUTP => dUMP. dUTP + H2O <=> dUMP + Diphosphate (R02100, EC 3.6.1.23). Catalysed by dUTP diphosphatase: dut (4362423_00008).
Step 4: dUMP => dTMP. dUMP + 5,10-Methylenetetrahydrofolate <=> Dihydrofolate + dTMP (R02101, EC 2.1.1.45). Catalysed by thymidylate synthase: thyA (4362423_00373).
Step 5: dTMP => dTDP. ATP + dTMP <=> ADP + dTDP (R02094, EC 2.7.4.9). Catalysed by dTMP kinase: tmk (4362423_01471).
Step 6: dTDP <=> dTTP. ATP + dTDP <=> ADP + dTTP (R02093, EC 2.7.4.6). Catalysed by nucleoside-diphosphate kinase: ndk.

Guanine ribonucleotide biosynthesis, IMP => GDP,GTP (module M00050, complete in this genome)
Step 1: IMP => Xanthosine 5'-phosphate. IMP + NAD+ + H2O <=> Xanthosine 5'-phosphate + NADH + H+ (R01130, EC 1.1.1.205). Catalysed by IMP dehydrogenase: guaB (4362423_00276).
Step 2: Xanthosine 5'-phosphate => GMP. ATP + Xanthosine 5'-phosphate + Ammonia <=> AMP + Diphosphate + GMP (R01230, EC 6.3.5.2). Catalysed by GMP synthase (glutamine-hydrolysing): guaA (4362423_00274). Alternatively: ATP + Xanthosine 5'-phosphate + L-Glutamine + H2O <=> AMP + Diphosphate + GMP + L-Glutamate (R01231, EC 6.3.5.2). Catalysed by GMP synthase (glutamine-hydrolysing): guaA.
Step 3: GMP <=> GDP. ATP + GMP <=> ADP + GDP (R00332, EC 2.7.4.8). Catalysed by guanylate kinase: gmk (4362423_01272).
Step 4: GDP <=> GTP. ATP + GDP <=> ADP + GTP (R00330, EC 2.7.4.6). Catalysed by nucleoside-diphosphate kinase: ndk.

Pyrimidine ribonucleotide biosynthesis, UMP => UDP/UTP,CDP/CTP (module M00052, complete in this genome)
Step 1: UMP <=> UDP. ATP + UMP <=> ADP + UDP (R00158, EC 2.7.4.22). Catalysed by uridylate kinase: pyrH (4362423_01402).
Step 2: UDP <=> UTP. ATP + UDP <=> ADP + UTP (R00156, EC 2.7.4.6). Catalysed by nucleoside-diphosphate kinase: ndk.
Step 3: UTP => CTP. ATP + UTP + Ammonia <=> ADP + Orthophosphate + CTP (R00571, EC 6.3.4.2). Catalysed by CTP synthase: pyrG (4362423_02062). Alternatively: ATP + UTP + L-Glutamine + H2O <=> ADP + Orthophosphate + CTP + L-Glutamate (R00573, EC 6.3.4.2). Catalysed by CTP synthase: pyrG.
Step 4: CTP <=> CDP. ATP + CDP <=> ADP + CTP (R00570, EC 2.7.4.6). Catalysed by nucleoside-diphosphate kinase: ndk.

Adenine ribonucleotide biosynthesis, IMP => ADP,ATP (module M00049, complete in this genome)
Step 1: IMP => N6-(1,2-Dicarboxyethyl)-AMP. GTP + IMP + L-Aspartate <=> GDP + Orthophosphate + N6-(1,2-Dicarboxyethyl)-AMP (R01135, EC 6.3.4.4). Catalysed by adenylosuccinate synthase: purA (4362423_01293).
Step 2: N6-(1,2-Dicarboxyethyl)-AMP => AMP. N6-(1,2-Dicarboxyethyl)-AMP <=> Fumarate + AMP (R01083, EC 4.3.2.2). Catalysed by adenylosuccinate lyase: purB (4362423_02002).
Step 3: AMP <=> ADP. ATP + AMP <=> 2 ADP (R00127, EC 2.7.4.3). Catalysed by adenylate kinase: adk (4362423_00896).
Step 4: ADP <=> ATP. ATP + NDP <=> ADP + Nucleoside triphosphate (R00331, EC 2.7.4.6). Catalysed by nucleoside-diphosphate kinase: ndk.

Adenine ribonucleotide degradation, AMP => Urate (module M00958, partly present)
Step 1: AMP => IMP. Reaction R00181. No gene is listed for this step.
Step 2: IMP => Inosine. IMP + H2O <=> Inosine + Orthophosphate (R01126, EC 3.1.3.5, 3.1.3.-). Catalysed by 5'/3'-nucleotidase: surE (4362423_01681); 5'-nucleotidase / UDP-sugar diphosphatase: ushA (4362423_02114); GMP/IMP 5'-nucleotidase: yrfG (4362423_01728).
Step 3: From the substrate of step 1: AMP => Adenosine. AMP + H2O <=> Adenosine + Orthophosphate (R00183, EC 3.1.3.5). Catalysed by 5'/3'-nucleotidase: surE; 5'-nucleotidase / UDP-sugar diphosphatase: ushA.
Step 4: Adenosine => Inosine. Adenosine + H2O <=> Inosine + Ammonia (R01560, EC 3.5.4.4). Catalysed by purine-nucleoside/S-methyl-5'-thioadenosine phosphorylase / adenosine deaminase: yfiH (4362423_02035).
Step 5: Inosine <=> Hypoxanthine. Inosine + Orthophosphate <=> Hypoxanthine + alpha-D-Ribose 1-phosphate (R01863, EC 2.4.2.1). Catalysed by purine-nucleoside phosphorylase: deoD (4362423_01596); purine-nucleoside/S-methyl-5'-thioadenosine phosphorylase / adenosine deaminase: yfiH.
Step 6: Hypoxanthine => Xanthine. Reaction R01768 or R01769. No gene is listed for this step.
Step 7: Xanthine => Urate. Reaction R02103 or R02107. No gene is listed for this step.

Guanine ribonucleotide degradation, GMP => Urate (module M00959, partly present)
Step 1: GMP => Guanosine. GMP + H2O <=> Guanosine + Orthophosphate (R01227, EC 3.1.3.5, 3.1.3.-). Catalysed by 5'/3'-nucleotidase: surE; 5'-nucleotidase / UDP-sugar diphosphatase: ushA; GMP/IMP 5'-nucleotidase: yrfG.
Step 2: Guanosine <=> Guanine. Guanosine + Orthophosphate <=> Guanine + alpha-D-Ribose 1-phosphate (R02147, EC 2.4.2.1). Catalysed by purine-nucleoside phosphorylase: deoD; purine-nucleoside/S-methyl-5'-thioadenosine phosphorylase / adenosine deaminase: yfiH.
Step 3: Guanine => Xanthine. Reaction R01676. No gene is listed for this step.
Step 4: Xanthine => Urate. Reaction R02103 or R02107. No gene is listed for this step.

Further reactions
- AMP => Adenine. AMP + H2O <=> Adenine + D-Ribose 5-phosphate (R00182, EC 3.2.2.4). Catalysed by pyrimidine/purine-5'-nucleotide nucleosidase: ygdH (4362423_00878).
- Adenine <=> AMP. AMP + Diphosphate <=> Adenine + 5-Phospho-alpha-D-ribose 1-diphosphate (R00190, EC 2.4.2.7). Catalysed by adenine phosphoribosyltransferase: apt (4362423_00498).
- Hypoxanthine => IMP. IMP + Diphosphate <=> Hypoxanthine + 5-Phospho-alpha-D-ribose 1-diphosphate (R01132, EC 2.4.2.8). Catalysed by hypoxanthine phosphoribosyltransferase: hpt (4362423_00225).
- dGTP => Deoxyguanosine. dGTP + H2O <=> Deoxyguanosine + Triphosphate (R01856, EC 3.1.5.1). Catalysed by dGTPase: dgt (4362423_00587).
- dGMP => Deoxyguanosine. dGMP + H2O <=> Deoxyguanosine + Orthophosphate (R01968, EC 3.1.3.5, 3.1.3.89). Catalysed by 5'/3'-nucleotidase: surE; 5'-deoxynucleotidase: yfbR (4362423_00968); 5'-nucleotidase / UDP-sugar diphosphatase: ushA.
- Deoxyguanosine <=> Guanine. Deoxyguanosine + Orthophosphate <=> Guanine + 2-Deoxy-D-ribose 1-phosphate (R01969, EC 2.4.2.1). Catalysed by purine-nucleoside phosphorylase: deoD.
- Guanine => GMP. GMP + Diphosphate <=> Guanine + 5-Phospho-alpha-D-ribose 1-diphosphate (R01229, EC 2.4.2.22, 2.4.2.8). Catalysed by hypoxanthine phosphoribosyltransferase: hpt; xanthine phosphoribosyltransferase: gpt (4362423_01920).
- dGMP <=> dGDP. ATP + dGMP <=> ADP + dGDP (R02090, EC 2.7.4.8). Catalysed by guanylate kinase: gmk.
- CMP => Cytosine. CMP + H2O <=> Cytosine + D-Ribose 5-phosphate (R00510, EC 3.2.2.10). Catalysed by pyrimidine/purine-5'-nucleotide nucleosidase: ygdH.
- Uracil => UMP. UMP + Diphosphate <=> Uracil + 5-Phospho-alpha-D-ribose 1-diphosphate (R00966, EC 2.4.2.9). Catalysed by uracil phosphoribosyltransferase: upp (4362423_01347); pyrimidine operon attenuation protein / uracil phosphoribosyltransferase: pyrR (4362423_02101).
- UMP => Uridine. UMP + H2O <=> Uridine + Orthophosphate (R00963, EC 3.1.3.5, 3.1.3.-). Catalysed by 5'/3'-nucleotidase: surE; pyrimidine 5'-nucleotidase: yjjG (4362423_01418); 5'-nucleotidase / UDP-sugar diphosphatase: ushA.
- Uridine => UMP. ATP + Uridine <=> ADP + UMP (R00964, EC 2.7.1.48). Catalysed by uridine kinase: udk (4362423_00166).
- UMP => Uracil. UMP + H2O <=> Uracil + D-Ribose 5-phosphate (R12955, EC 3.2.2.10). Catalysed by pyrimidine/purine-5'-nucleotide nucleosidase: ygdH.
- Uridine => UMP. GTP + Uridine <=> GDP + UMP (R00968, EC 2.7.1.48). Catalysed by uridine kinase: udk.
- Uridine => Uracil. Uridine + H2O <=> Uracil + D-Ribose (R01080, EC 3.2.2.3). Catalysed by inosine/uridine nucleosidase: rihA (4362423_01923).
- Uridine <=> Uracil. Uridine + Orthophosphate <=> Uracil + alpha-D-Ribose 1-phosphate (R01876, EC 2.4.2.3). Catalysed by uridine phosphorylase: udp (4362423_01719).
- CMP => Cytidine. CMP + H2O <=> Cytidine + Orthophosphate (R00511, EC 3.1.3.5, 3.1.3.-). Catalysed by 5'/3'-nucleotidase: surE; pyrimidine 5'-nucleotidase: yjjG; 5'-nucleotidase / UDP-sugar diphosphatase: ushA.
- Cytidine => CMP. ATP + Cytidine <=> ADP + CMP (R00513, EC 2.7.1.48). Catalysed by uridine kinase: udk.
- CMP <=> CDP. ATP + CMP <=> ADP + CDP (R00512, EC 2.7.4.25). Catalysed by CMP/dCMP kinase: cmk (4362423_00477).
- Cytidine => CMP. GTP + Cytidine <=> GDP + CMP (R00517, EC 2.7.1.48). Catalysed by uridine kinase: udk.
- Cytidine => Uridine. Cytidine + H2O <=> Uridine + Ammonia (R01878, EC 3.5.4.5). Catalysed by cytidine deaminase: cdd (4362423_00940).
- dUMP => dUDP. ATP + dUMP <=> ADP + dUDP (R02098, EC 2.7.4.9). Catalysed by dTMP kinase: tmk.
- dUMP => Deoxyuridine. dUMP + H2O <=> Deoxyuridine + Orthophosphate (R02102, EC 3.1.3.5, 3.1.3.89, 3.1.3.-). Catalysed by 5'/3'-nucleotidase: surE; 5'-deoxynucleotidase: yfbR; pyrimidine 5'-nucleotidase: yjjG; 5'-nucleotidase / UDP-sugar diphosphatase: ushA.
- Deoxyuridine => dUMP. ATP + Deoxyuridine <=> ADP + dUMP (R02099, EC 2.7.1.21). Catalysed by thymidine kinase: tdk (4362423_02074).
- dCMP => Deoxycytidine. dCMP + H2O <=> Deoxycytidine + Orthophosphate (R01664, EC 3.1.3.5, 3.1.3.89, 3.1.3.-). Catalysed by 5'/3'-nucleotidase: surE; 5'-deoxynucleotidase: yfbR; pyrimidine 5'-nucleotidase: yjjG; 5'-nucleotidase / UDP-sugar diphosphatase: ushA.
- dCMP <=> dCDP. ATP + dCMP <=> ADP + dCDP (R01665, EC 2.7.4.25). Catalysed by CMP/dCMP kinase: cmk.
- Deoxycytidine => Deoxyuridine. Deoxycytidine + H2O <=> Deoxyuridine + Ammonia (R02485, EC 3.5.4.5). Catalysed by cytidine deaminase: cdd.
- dCTP => dUTP. dCTP + H2O <=> dUTP + Ammonia (R02325, EC 3.5.4.13). Catalysed by dCTP deaminase: dcd (4362423_00167).
- dTMP => Thymidine. dTMP + H2O <=> Thymidine + Orthophosphate (R01569, EC 3.1.3.5, 3.1.3.89, 3.1.3.-). Catalysed by 5'/3'-nucleotidase: surE; 5'-deoxynucleotidase: yfbR; pyrimidine 5'-nucleotidase: yjjG; 5'-nucleotidase / UDP-sugar diphosphatase: ushA.
- Thymidine => dTMP. ATP + Thymidine <=> ADP + dTMP (R01567, EC 2.7.1.21). Catalysed by thymidine kinase: tdk.
- dTMP => Thymine. dTMP + H2O <=> Thymine + 2-Deoxy-D-ribose 1-phosphate (R12956, EC 3.2.2.10). Catalysed by pyrimidine/purine-5'-nucleotide nucleosidase: ygdH.
- dTTP => dTMP. dTTP + H2O <=> dTMP + Diphosphate (R11323, EC 3.6.1.9, 3.6.1.-). Catalysed by nucleoside triphosphate diphosphatase: mazG (4362423_01603); nucleoside triphosphate pyrophosphatase: yhdE (4362423_01611).
- Inosine => Hypoxanthine. Inosine + H2O <=> Hypoxanthine + D-Ribose (R01770, EC 3.2.2.2). Catalysed by inosine/uridine nucleosidase: rihA.
- Adenosine <=> Adenine. Adenosine + Orthophosphate <=> Adenine + alpha-D-Ribose 1-phosphate (R01561, EC 2.4.2.1). Catalysed by purine-nucleoside phosphorylase: deoD; purine-nucleoside/S-methyl-5'-thioadenosine phosphorylase / adenosine deaminase: yfiH.
- Xanthine => Xanthosine 5'-phosphate. Xanthosine 5'-phosphate + Diphosphate <=> Xanthine + 5-Phospho-alpha-D-ribose 1-diphosphate (R02142, EC 2.4.2.22, 2.4.2.8). Catalysed by hypoxanthine phosphoribosyltransferase: hpt; xanthine phosphoribosyltransferase: gpt.
- Xanthosine 5'-phosphate => Xanthosine. Xanthosine 5'-phosphate + H2O <=> Xanthosine + Orthophosphate (R02719, EC 3.1.3.5). Catalysed by 5'/3'-nucleotidase: surE; 5'-nucleotidase / UDP-sugar diphosphatase: ushA.
- Xanthosine <=> Xanthine. Xanthosine + Orthophosphate <=> Xanthine + alpha-D-Ribose 1-phosphate (R02297, EC 2.4.2.1). Catalysed by purine-nucleoside phosphorylase: deoD.
- ATP => AMP. ATP + H2O <=> AMP + Diphosphate (R00087, EC 3.6.1.9). Catalysed by nucleoside triphosphate diphosphatase: mazG.
- ATP => dATP. ATP + Formate <=> dATP + CO2 + H2O (R11634, EC 1.1.98.6). Catalysed by ribonucleoside-triphosphate reductase (formate): nrdD (4362423_01295).
- GTP => GMP. GTP + H2O <=> GMP + Diphosphate (R00426, EC 3.6.1.9). Catalysed by nucleoside triphosphate diphosphatase: mazG.
- GTP => dGTP. GTP + Formate <=> dGTP + CO2 + H2O (R11633, EC 1.1.98.6). Catalysed by ribonucleoside-triphosphate reductase (formate): nrdD.
- UTP => UMP. UTP + H2O <=> UMP + Diphosphate (R00662, EC 3.6.1.9, 3.6.1.-). Catalysed by nucleoside triphosphate diphosphatase: mazG; nucleoside triphosphate pyrophosphatase: yhdE.
- UTP => dUTP. UTP + Formate <=> dUTP + CO2 + H2O (R11635, EC 1.1.98.6). Catalysed by ribonucleoside-triphosphate reductase (formate): nrdD.
- CTP => CMP. CTP + H2O <=> CMP + Diphosphate (R00515, EC 3.6.1.9, 3.6.1.-). Catalysed by nucleoside triphosphate diphosphatase: mazG; nucleoside triphosphate pyrophosphatase: yhdE.
- CTP => dCTP. CTP + Formate <=> dCTP + CO2 + H2O (R11636, EC 1.1.98.6). Catalysed by ribonucleoside-triphosphate reductase (formate): nrdD.
- XTP => Xanthosine 5'-phosphate. XTP + H2O <=> Xanthosine 5'-phosphate + Diphosphate (R02720, EC 3.6.1.66). Catalysed by XTP/dITP diphosphohydrolase: 4362423_01458.
- dIDP <=> dITP. ATP + dIDP <=> ADP + dITP (R03530, EC 2.7.4.6). Catalysed by nucleoside-diphosphate kinase: ndk.
- dITP => 2'-Deoxyinosine 5'-phosphate. dITP + H2O <=> 2'-Deoxyinosine 5'-phosphate + Diphosphate (R03531, EC 3.6.1.66). Catalysed by XTP/dITP diphosphohydrolase: 4362423_01458.
- 2'-Deoxyinosine 5'-phosphate => Deoxyinosine. 2'-Deoxyinosine 5'-phosphate + H2O <=> Deoxyinosine + Orthophosphate (R12958, EC 3.1.3.5, 3.1.3.89). Catalysed by 5'/3'-nucleotidase: surE; 5'-deoxynucleotidase: yfbR; 5'-nucleotidase / UDP-sugar diphosphatase: ushA.
- Deoxyinosine <=> Hypoxanthine. Deoxyinosine + Orthophosphate <=> Hypoxanthine + 2-Deoxy-D-ribose 1-phosphate (R02748, EC 2.4.2.1). Catalysed by purine-nucleoside phosphorylase: deoD.
- IDP <=> ITP. ATP + IDP <=> ADP + ITP (R00722, EC 2.7.4.6). Catalysed by nucleoside-diphosphate kinase: ndk.
- dAMP <=> dADP. ATP + dAMP <=> ADP + dADP (R01547, EC 2.7.4.3). Catalysed by adenylate kinase: adk.
- dAMP => Deoxyadenosine. dAMP + H2O <=> Deoxyadenosine + Orthophosphate (R02088, EC 3.1.3.5, 3.1.3.89). Catalysed by 5'/3'-nucleotidase: surE; 5'-deoxynucleotidase: yfbR; 5'-nucleotidase / UDP-sugar diphosphatase: ushA.
- Deoxyadenosine <=> Adenine. Deoxyadenosine + Orthophosphate <=> Adenine + 2-Deoxy-D-ribose 1-phosphate (R02557, EC 2.4.2.1). Catalysed by purine-nucleoside phosphorylase: deoD.

Modules complete in this genome
- Adenine ribonucleotide biosynthesis, IMP => ADP,ATP (M00049)
- Guanine ribonucleotide biosynthesis, IMP => GDP,GTP (M00050)
- Pyrimidine ribonucleotide biosynthesis, UMP => UDP/UTP,CDP/CTP (M00052)
- Deoxyribonucleotide biosynthesis, ADP/GDP/CDP/UDP => dATP/dGTP/dCTP/dUTP (M00053)
- Pyrimidine deoxyribonucleotide biosynthesis, UDP => dTTP (M00938)
